AGORA2 Lactobacillus oris F0423: Vitamin B12 metabolism
Organism: Lactobacillus oris F0423
6 reactions and 1 gene.
Reactions are grouped by the subsystem they have in other AGORA2 strains.

1. Cobinamide adenyltransferase, EC 2.5.1.17
   ATP + Cobinamide + H+ <-> Adenosyl cobinamide + triphosphate(5-)  (cytoplasm)
   MetaNetX MNXR81868

2. Adenosyl cobinamide kinase, EC 2.7.1.156
   Adenosyl cobinamide + ATP -> Adenosyl cobinamide phosphate + ADP + H+  (cytoplasm)
   Genes: g.28499.CDS.1768
   MetaNetX MNXR81559

3. Adenosyl cobinamide phosphate guanyltransferase, EC 2.7.1.156
   Adenosyl cobinamide phosphate + GTP + H+ -> Adenosine-GDP-cobinamide + Diphosphate  (cytoplasm)
   MetaNetX MNXR356

4. Adenosylcobalamin 5-phosphate synthase, EC 3.1.3.73
   Adenosine-GDP-cobinamide + N1-(alpha-D-ribosyl)-5,6-dimethylbenzimidazole -> Adenosylcobalamin + GMP + H+  (cytoplasm)
   MetaNetX MNXR81563

5. Adenosyl cobinamide kinase (GTP), EC 2.7.1.156
   Adenosyl cobinamide + GTP -> Adenosyl cobinamide phosphate + GDP + H+  (cytoplasm)
   Genes: g.28499.CDS.1768
   MetaNetX MNXR85460

6. alpha-ribazole 5-phosphate phosphatase, EC 3.1.3.-
   N1-(5-Phospho-alpha-D-ribosyl)-5,6-dimethylbenzimidazole + H2O -> phosphate + N1-(alpha-D-ribosyl)-5,6-dimethylbenzimidazole  (cytoplasm)
   MetaNetX MNXR4671